Teichoic acid biosynthesis - Campylobacter subantarcticus LMG 24377
KEGG pathway csf00552
Organism: Campylobacter subantarcticus LMG 24377 (Prokaryotes > Bacteria > Campylobacterota > Campylobacter)
Genes are placed on KEGG's reference pathway by orthology. The organism may not use every step.
Class: Metabolism > Glycan biosynthesis and metabolism

Reactions
- di-trans,poly-cis-Undecaprenyl diphosphate => di-trans,poly-cis-Undecaprenyl phosphate. di-trans,poly-cis-Undecaprenyl diphosphate + H2O <=> di-trans,poly-cis-Undecaprenyl phosphate + Orthophosphate (R05627, EC 3.6.1.27). Catalysed by undecaprenyl-diphosphatase: uppP (CSUB8523_0025).
- CDP-glycerol + 4-O-[(2R)-1-Glycerophospho]-N-acetyl-beta-D-mannosaminyl-(1->4)-N-acetyl-alpha-D-glucosaminyl-diphospho-ditrans,octacis-undecaprenol => PolyGroP-WTA. n CDP-glycerol + 4-O-[(2R)-1-Glycerophospho]-N-acetyl-beta-D-mannosaminyl-(1->4)-N-acetyl-alpha-D-glucosaminyl-diphospho-ditrans,octacis-undecaprenol <=> n CMP + PolyGroP-WTA (R12861, EC 2.7.8.12). Catalysed by CDP-glycerol glycerophosphotransferase: CSUB8523_0311.
